One subsystem of MALME_3M (SysBioChalmers/EnzymeConstrained_humanModels), a genome-scale metabolic model of Homo sapiens: 800 reactions and 13 genes (part 1 of 3).

- 34 alanine + 16 arginine + 19 asparagine + 25 aspartate + 1692 ATP + 3 cysteine + 29 glutamate + 17 glutamine + 16 glycine + 1692 H2O + 9 histidine + 20 isoleucine + 59 leucine + 26 lysine + 14 methionine + 25 phenylalanine + 16 proline + 30 serine + 29 threonine + 3 tryptophan + 9 tyrosine + 24 valine => 1269 ADP + 423 AMP + antichymotrypsin + 1269 Pi + 423 PPi in the cytosol. Serpin Peptidase Inhibitor, Clade A (Alpha-1 Antiproteinase, Antitrypsin), Member 3 Protein Assembly, encoded by SERPINA3. PMID 10049700, 10574970, 11389679, 11557028, 11564694, 12824232, 12930836, 14574404, 16288981, 911815.
- 26 alanine + 7 arginine + 19 asparagine + 24 aspartate + 1672 ATP + 3 cysteine + 32 glutamate + 18 glutamine + 24 glycine + 1672 H2O + 13 histidine + 20 isoleucine + 51 leucine + 34 lysine + 10 methionine + 27 phenylalanine + 19 proline + 25 serine + 30 threonine + 3 tryptophan + 6 tyrosine + 27 valine => 1254 ADP + 418 AMP + antitrypsin + 1254 Pi + 418 PPi in the cytosol. Serpin Peptidase Inhibitor, Clade A (Alpha-1 Antiproteinase, Antitrypsin), Member 1 Protein Assembly, encoded by SERPINA1. PMID 10049700, 10574970, 11389679, 11557028, 11564694, 12824232, 12930836, 14574404, 16288981, 911815.
- 11 alanine + 9 arginine + asparagine + 8 aspartate + 496 ATP + 2 cysteine + 5 glutamate + 7 glutamine + 6 glycine + 496 H2O + histidine + 4 isoleucine + 20 leucine + 4 lysine + 5 methionine + 3 phenylalanine + 9 proline + 8 serine + 6 threonine + 4 tyrosine + 11 valine => 372 ADP + 124 AMP + apo-[ACP] + 372 Pi + 124 PPi in the cytosol. NADH Dehydrogenase (Ubiquinone) 1, AlphaBeta Subcomplex, 1 Protein Assembly, encoded by NDUFAB1. PMID 10049700, 10574970, 11389679, 11557028, 11564694, 12824232, 12930836, 14574404, 16288981, 911815.
- 3 alanine + arginine + asparagine + 13 aspartate + 348 ATP + cysteine + 9 glutamate + 3 glutamine + 3 glycine + 348 H2O + histidine + 8 isoleucine + 10 leucine + 7 lysine + 5 methionine + 3 phenylalanine + 5 proline + 3 serine + threonine + 4 tyrosine + 6 valine => 261 ADP + 87 AMP + mitoApo-[ACP] + 261 Pi + 87 PPi in the mitochondria. Acp Protein Assembly, encoded by NDUFAB1. PMID 10049700, 10574970, 11389679, 11557028, 11564694, 12824232, 12930836, 14574404, 16288981, 911815.
- 5 alanine + 4 arginine + asparagine + 4 aspartate + 332 ATP + 8 glutamate + 3 glutamine + 3 glycine + 332 H2O + 4 isoleucine + 12 leucine + 9 lysine + 2 methionine + 4 phenylalanine + 4 proline + 9 serine + 3 threonine + tryptophan + 7 valine => 249 ADP + 83 AMP + apoC1 + 249 Pi + 83 PPi in the cytosol. Apo-Cib Protein Assembly, encoded by APOC1. PMID 10049700, 10574970, 11389679, 11557028, 11564694, 12824232, 12930836, 14574404, 16288981, 911815.
- 7 alanine + 2 arginine + asparagine + 4 aspartate + 404 ATP + 8 glutamate + 8 glutamine + 5 glycine + 404 H2O + isoleucine + 15 leucine + 6 lysine + 3 methionine + 4 phenylalanine + 5 proline + 9 serine + 10 threonine + tryptophan + 5 tyrosine + 7 valine => 303 ADP + 101 AMP + apoC2 + 303 Pi + 101 PPi in the cytosol. Apo-Cii Protein Assembly, encoded by APOC2. PMID 10049700, 10574970, 11389679, 11557028, 11564694, 12824232, 12930836, 14574404, 16288981, 911815.
- 39 alanine + 34 arginine + asparagine + 11 aspartate + 1268 ATP + 2 cysteine + 40 glutamate + 32 glutamine + 18 glycine + 1268 H2O + 2 histidine + 2 isoleucine + 41 leucine + 13 lysine + 8 methionine + 4 phenylalanine + 8 proline + 14 serine + 12 threonine + 8 tryptophan + 4 tyrosine + 24 valine => 951 ADP + 317 AMP + apoE + 951 Pi + 317 PPi in the cytosol. Apo-E Protein Assembly (EC 4.1.3.6), encoded by APOE. PMID 11741334.
- 8 alanine + 3 asparagine + 7 aspartate + 420 ATP + 5 cysteine + 10 glutamate + 5 glutamine + 5 glycine + 420 H2O + histidine + 4 isoleucine + 6 leucine + 12 lysine + 3 methionine + 9 phenylalanine + 3 proline + 7 serine + 4 threonine + tryptophan + tyrosine + 11 valine => 315 ADP + 105 AMP + 315 Pi + 105 PPi + thioredoxin in the cytosol. Adf Protein Assembly (EC 3.1.1.13), encoded by TXN. PMID 14702039, 15164053, 16097034, 1874447, 1998498, 2176490, 2785919, 3170595.
- 11 alanine + 9 arginine + 4 asparagine + 12 aspartate + 664 ATP + 3 cysteine + 6 glutamate + 10 glutamine + 10 glycine + 664 H2O + 3 histidine + 9 isoleucine + 15 leucine + 11 lysine + 4 methionine + 6 phenylalanine + 12 proline + 8 serine + 12 threonine + 2 tryptophan + 2 tyrosine + 17 valine => 498 ADP + 166 AMP + 498 Pi + 166 PPi + thioredoxin in the cytosol. Mtrx Protein Assembly (EC 3.1.1.13), encoded by TXN2. PMID 10591208, 12032145, 12080052, 15461802, 15489334, 16195549.
- 22 alanine + 12 arginine + 12 asparagine + 26 aspartate + 1400 ATP + 6 cysteine + 15 glutamate + 14 glutamine + 18 glycine + 1400 H2O + 9 histidine + 12 isoleucine + 39 leucine + 18 lysine + 8 methionine + 20 phenylalanine + 15 proline + 31 serine + 25 threonine + 7 tryptophan + 13 tyrosine + 28 valine => 1050 ADP + 350 AMP + glycogenin + 1050 Pi + 350 PPi in the cytosol. Glycogenin Protein Assembly, encoded by GYG2 or GYG1. PMID 10395894, 10721716, 15489334, 8602861, 8661012.
- H2O + dihydroceramide pool => sphinganine + R Total in the endoplasmic reticulum. Alkaline Ceramidase 1 (Acer1) Or Alkaline Ceramidase 3 (Acer3), encoded by ACER3.
- ceramide pool + H2O => sphingosine + R Total in the Golgi apparatus. Alkaline Ceramidase 2 (Acer2) Or Alkaline Ceramidase 3 (Acer3), encoded by ACER3 or ACER2.
- 63 alanine + 27 arginine + 17 asparagine + 36 aspartate + 2436 ATP + 35 cysteine + 62 glutamate + 20 glutamine + 13 glycine + 2436 H2O + 16 histidine + 9 isoleucine + 64 leucine + 60 lysine + 7 methionine + 35 phenylalanine + 24 proline + 28 serine + 29 threonine + 2 tryptophan + 19 tyrosine + 43 valine => 1827 ADP + 609 AMP + 1827 Pi + 609 PPi + albumin in the cytosol. Albumin Protein Assembly, encoded by ALB. PMID 10049700, 10574970, 11389679, 11557028, 11564694, 12824232, 12930836, 14574404, 16288981, 911815.
- benzo[a]pyrene [extracellular] <=> benzo[a]pyrene [boundary]. HMR_7108, no gene assigned.
- naphthalene [extracellular] <=> naphthalene [boundary]. HMR_7110, no gene assigned.
- aflatoxin B1 [extracellular] <=> aflatoxin B1 [boundary]. HMR_7112, no gene assigned.
- trichloroethene [extracellular] <=> trichloroethene [boundary]. HMR_7114, no gene assigned.
- bromobenzene [extracellular] <=> bromobenzene [boundary]. HMR_7116, no gene assigned.
- 7,12-dimethylbenz[a]anthracene [extracellular] <=> 7,12-dimethylbenz[a]anthracene [boundary]. HMR_7118, no gene assigned.
- 4-(n-nitrosomethylamino)-1-(3-pyridyl)-1-butanone [extracellular] <=> 4-(n-nitrosomethylamino)-1-(3-pyridyl)-1-butanone [boundary]. HMR_7120, no gene assigned.
- 1-nitronaphthalene [extracellular] <=> 1-nitronaphthalene [boundary]. HMR_7122, no gene assigned.
- 1,1-dichloroethylene [extracellular] <=> 1,1-dichloroethylene [boundary]. HMR_7124, no gene assigned.
- 1,2-dibromoethane [extracellular] <=> 1,2-dibromoethane [boundary]. HMR_7126, no gene assigned.
- chylomicron [extracellular] <=> chylomicron [boundary]. HMR_9024, no gene assigned.
- propanoate [extracellular] <=> propanoate [boundary]. HMR_9808, no gene assigned.
- butyrate [extracellular] <=> butyrate [boundary]. HMR_9809, no gene assigned.
- valeric acid [extracellular] <=> valeric acid [boundary]. HMR_9810, no gene assigned.
- hexanoic acid [extracellular] <=> hexanoic acid [boundary]. HMR_9811, no gene assigned.
- heptylic acid [extracellular] <=> heptylic acid [boundary]. HMR_9812, no gene assigned.
- octanoic acid [extracellular] <=> octanoic acid [boundary]. HMR_9813, no gene assigned.
- nonanoic acid [extracellular] <=> nonanoic acid [boundary]. HMR_9814, no gene assigned.
- decanoic acid [extracellular] <=> decanoic acid [boundary]. HMR_9815, no gene assigned.
- undecylic acid [extracellular] <=> undecylic acid [boundary]. HMR_9816, no gene assigned.
- NEFA blood pool in [extracellular] <=> NEFA blood pool in [boundary]. HMR_9033, no gene assigned.
- glucose [extracellular] <=> glucose [boundary]. HMR_9034, no gene assigned.
- linoleate [extracellular] <=> linoleate [boundary]. HMR_9035, no gene assigned.
- linolenate [extracellular] <=> linolenate [boundary]. HMR_9036, no gene assigned.
- phytanic acid [extracellular] <=> phytanic acid [boundary]. HMR_9037, no gene assigned.
- histidine [extracellular] <=> histidine [boundary]. HMR_9038, no gene assigned.
- isoleucine [extracellular] <=> isoleucine [boundary]. HMR_9039, no gene assigned.
- leucine [extracellular] <=> leucine [boundary]. HMR_9040, no gene assigned.
- lysine [extracellular] <=> lysine [boundary]. HMR_9041, no gene assigned.
- methionine [extracellular] <=> methionine [boundary]. HMR_9042, no gene assigned.
- phenylalanine [extracellular] <=> phenylalanine [boundary]. HMR_9043, no gene assigned.
- threonine [extracellular] <=> threonine [boundary]. HMR_9044, no gene assigned.
- tryptophan [extracellular] <=> tryptophan [boundary]. HMR_9045, no gene assigned.
- valine [extracellular] <=> valine [boundary]. HMR_9046, no gene assigned.
- H2O [extracellular] <=> H2O [boundary]. HMR_9047, no gene assigned.
- O2 [extracellular] <=> O2 [boundary]. HMR_9048, no gene assigned.
- VLDL [extracellular] <=> VLDL [boundary]. HMR_9049, no gene assigned.
- HDL [extracellular] <=> HDL [boundary]. HMR_9050, no gene assigned.
- LDL [extracellular] <=> LDL [boundary]. HMR_9051, no gene assigned.
- chylomicron remnant [extracellular] <=> chylomicron remnant [boundary]. HMR_9052, no gene assigned.
- VLDL remnant [extracellular] <=> VLDL remnant [boundary]. HMR_9053, no gene assigned.
- HDL remnant [extracellular] <=> HDL remnant [boundary]. HMR_9054, no gene assigned.
- LDL remnant [extracellular] <=> LDL remnant [boundary]. HMR_9055, no gene assigned.
- CO2 [extracellular] <=> CO2 [boundary]. HMR_9058, no gene assigned.
- alanine [extracellular] <=> alanine [boundary]. HMR_9061, no gene assigned.
- asparagine [extracellular] <=> asparagine [boundary]. HMR_9062, no gene assigned.
- glutamine [extracellular] <=> glutamine [boundary]. HMR_9063, no gene assigned.
- tyrosine [extracellular] <=> tyrosine [boundary]. HMR_9064, no gene assigned.
- cysteine [extracellular] <=> cysteine [boundary]. HMR_9065, no gene assigned.
- arginine [extracellular] <=> arginine [boundary]. HMR_9066, no gene assigned.
- glycine [extracellular] <=> glycine [boundary]. HMR_9067, no gene assigned.
- proline [extracellular] <=> proline [boundary]. HMR_9068, no gene assigned.
- serine [extracellular] <=> serine [boundary]. HMR_9069, no gene assigned.
- aspartate [extracellular] <=> aspartate [boundary]. HMR_9070, no gene assigned.
- glutamate [extracellular] <=> glutamate [boundary]. HMR_9071, no gene assigned.
- Pi [extracellular] <=> Pi [boundary]. HMR_9072, no gene assigned.
- NH3 [extracellular] <=> NH3 [boundary]. HMR_9073, no gene assigned.
- sulfate [extracellular] <=> sulfate [boundary]. HMR_9074, no gene assigned.
- urate [extracellular] <=> urate [boundary]. HMR_9075, no gene assigned.
- Fe2+ [extracellular] <=> Fe2+ [boundary]. HMR_9076, no gene assigned.
- Na+ [extracellular] <=> Na+ [boundary]. HMR_9077, no gene assigned.
- HCO3- [extracellular] <=> HCO3- [boundary]. HMR_9078, no gene assigned.
- H+ [extracellular] <=> H+ [boundary]. HMR_9079, no gene assigned.
- zinc [extracellular] <=> zinc [boundary]. HMR_9080, no gene assigned.
- K+ [extracellular] <=> K+ [boundary]. HMR_9081, no gene assigned.
- Ca2+ [extracellular] <=> Ca2+ [boundary]. HMR_9082, no gene assigned.
- choline [extracellular] <=> choline [boundary]. HMR_9083, no gene assigned.
- ethanolamine [extracellular] <=> ethanolamine [boundary]. HMR_9084, no gene assigned.
- glycerol [extracellular] <=> glycerol [boundary]. HMR_9085, no gene assigned.
- acetate [extracellular] <=> acetate [boundary]. HMR_9086, no gene assigned.
- ornithine [extracellular] <=> ornithine [boundary]. HMR_9087, no gene assigned.
- 4-aminobutyrate [extracellular] <=> 4-aminobutyrate [boundary]. HMR_9091, no gene assigned.
- dopamine [extracellular] <=> dopamine [boundary]. HMR_9092, no gene assigned.
- noradrenaline [extracellular] <=> noradrenaline [boundary]. HMR_9093, no gene assigned.
- 5-hydroxy-L-tryptophan [extracellular] <=> 5-hydroxy-L-tryptophan [boundary]. HMR_9094, no gene assigned.
- adrenaline [extracellular] <=> adrenaline [boundary]. HMR_9095, no gene assigned.
- Fe3+ [extracellular] <=> Fe3+ [boundary]. HMR_9096, no gene assigned.
- D-aspartate [extracellular] <=> D-aspartate [boundary]. HMR_9097, no gene assigned.
- D-alanine [extracellular] <=> D-alanine [boundary]. HMR_9098, no gene assigned.
- ethanol [extracellular] <=> ethanol [boundary]. HMR_9099, no gene assigned.
- 5-formyl-THF [extracellular] <=> 5-formyl-THF [boundary]. HMR_9100, no gene assigned.
- PNP [extracellular] <=> PNP [boundary]. HMR_9101, no gene assigned.
- thiamin-P [extracellular] <=> thiamin-P [boundary]. HMR_9105, no gene assigned.
- thiamin-PPP [extracellular] <=> thiamin-PPP [boundary]. HMR_9106, no gene assigned.
- heme [extracellular] <=> heme [boundary]. HMR_9107, no gene assigned.
- dihydroneopterin [extracellular] <=> dihydroneopterin [boundary]. HMR_9108, no gene assigned.
- biotin [extracellular] <=> biotin [boundary]. HMR_9109, no gene assigned.
- biocytin [extracellular] <=> biocytin [boundary]. HMR_9110, no gene assigned.
- heparan sulfate proteoglycan [extracellular] <=> heparan sulfate proteoglycan [boundary]. HMR_9111, no gene assigned.
- keratan sulfate I [extracellular] <=> keratan sulfate I [boundary]. HMR_9113, no gene assigned.
- keratan sulfate I, degradation product 1 [extracellular] <=> keratan sulfate I, degradation product 1 [boundary]. HMR_9114, no gene assigned.
- keratan sulfate II (core 2-linked) [extracellular] <=> keratan sulfate II (core 2-linked) [boundary]. HMR_9115, no gene assigned.
- keratan sulfate II (core 4-linked) [extracellular] <=> keratan sulfate II (core 4-linked) [boundary]. HMR_9116, no gene assigned.
- chondroitin sulfate A (GalNAc4S-GlcA) proteoglycan [extracellular] <=> chondroitin sulfate A (GalNAc4S-GlcA) proteoglycan [boundary]. HMR_9117, no gene assigned.
- chondroitin sulfate B - dermatan sulfate (IdoA2S-GalNAc4S) proteoglycan [extracellular] <=> chondroitin sulfate B - dermatan sulfate (IdoA2S-GalNAc4S) proteoglycan [boundary]. HMR_9118, no gene assigned.
- chondroitin sulfate C (GalNAc6S-GlcA) proteoglycan [extracellular] <=> chondroitin sulfate C (GalNAc6S-GlcA) proteoglycan [boundary]. HMR_9119, no gene assigned.
- chondroitin sulfate D (GlcNAc6S-GlcA2S) proteoglycan [extracellular] <=> chondroitin sulfate D (GlcNAc6S-GlcA2S) proteoglycan [boundary]. HMR_9120, no gene assigned.
- chondroitin sulfate E (GalNAc4,6diS-GlcA) proteoglycan [extracellular] <=> chondroitin sulfate E (GalNAc4,6diS-GlcA) proteoglycan [boundary]. HMR_9121, no gene assigned.
- hyaluronate [extracellular] <=> hyaluronate [boundary]. HMR_9122, no gene assigned.
- hyaluronan biosynthesis, precursor 1 [extracellular] <=> hyaluronan biosynthesis, precursor 1 [boundary]. HMR_9123, no gene assigned.
- de-Fuc form of PA6 [extracellular] <=> de-Fuc form of PA6 [boundary]. HMR_9124, no gene assigned.
- PA6 [extracellular] <=> PA6 [boundary]. HMR_9125, no gene assigned.
- n2m2nmasn [extracellular] <=> n2m2nmasn [boundary]. HMR_9126, no gene assigned.
- estradiol-17beta 3-glucuronide [extracellular] <=> estradiol-17beta 3-glucuronide [boundary]. HMR_9129, no gene assigned.
- sarcosine [extracellular] <=> sarcosine [boundary]. HMR_9131, no gene assigned.
- acetoacetate [extracellular] <=> acetoacetate [boundary]. HMR_9132, no gene assigned.
- pyruvate [extracellular] <=> pyruvate [boundary]. HMR_9133, no gene assigned.
- (R)-3-hydroxybutanoate [extracellular] <=> (R)-3-hydroxybutanoate [boundary]. HMR_9134, no gene assigned.
- L-lactate [extracellular] <=> L-lactate [boundary]. HMR_9135, no gene assigned.
- D-lactate [extracellular] <=> D-lactate [boundary]. HMR_9136, no gene assigned.
- mannose [extracellular] <=> mannose [boundary]. HMR_9137, no gene assigned.
- fructose [extracellular] <=> fructose [boundary]. HMR_9139, no gene assigned. PMID 9686924.
- galactose [extracellular] <=> galactose [boundary]. HMR_9140, no gene assigned.
- ADP-ribose [extracellular] <=> ADP-ribose [boundary]. HMR_9141, no gene assigned.
- riboflavin [extracellular] <=> riboflavin [boundary]. HMR_9143, no gene assigned.
- pantothenate [extracellular] <=> pantothenate [boundary]. HMR_9145, no gene assigned.
- folate [extracellular] <=> folate [boundary]. HMR_9146, no gene assigned. PMID 14739191, 14977409, 14998787, 16109384, 16171773, 16750224.
- chloride [extracellular] <=> chloride [boundary]. HMR_9150, no gene assigned.
- alpha-tocopherol [extracellular] <=> alpha-tocopherol [boundary]. HMR_9151, no gene assigned.
- alpha-tocotrienol [extracellular] <=> alpha-tocotrienol [boundary]. HMR_9152, no gene assigned.
- gamma-tocopherol [extracellular] <=> gamma-tocopherol [boundary]. HMR_9153, no gene assigned.
- gamma-tocotrienol [extracellular] <=> gamma-tocotrienol [boundary]. HMR_9154, no gene assigned.
- ITP [extracellular] <=> ITP [boundary]. HMR_9155, no gene assigned.
- dITP [extracellular] <=> dITP [boundary]. HMR_9156, no gene assigned.
- ascorbate [extracellular] <=> ascorbate [boundary]. HMR_9158, no gene assigned.
- thiamin [extracellular] <=> thiamin [boundary]. HMR_9159, no gene assigned. PMID 12488043, 14977409.
- hydrogen-cyanide [extracellular] <=> hydrogen-cyanide [boundary]. HMR_9160, no gene assigned.
- homoserine [extracellular] <=> homoserine [boundary]. HMR_9161, no gene assigned. PMID 12930836, 16288981, 911815, 10049700, 10574970, 11389679, 11557028, 11564694, 12824232, 14574404.
- oxalate [extracellular] <=> oxalate [boundary]. HMR_9165, no gene assigned.
- chitin-component [extracellular] <=> chitin-component [boundary]. HMR_9166, no gene assigned. PMID 17267599.
- lipoic acid [extracellular] <=> lipoic acid [boundary]. HMR_9167, no gene assigned.
- glucosamine [extracellular] <=> glucosamine [boundary]. HMR_9168, no gene assigned. PMID 12750891.
- selenate [extracellular] <=> selenate [boundary]. HMR_9169, no gene assigned.
- 2-acetyl-1-alkyl-sn-glycero-3-phosphocholine [extracellular] <=> 2-acetyl-1-alkyl-sn-glycero-3-phosphocholine [boundary]. HMR_9171, no gene assigned.
- citrulline [extracellular] <=> citrulline [boundary]. HMR_9201, no gene assigned.
- D-xylose [extracellular] <=> D-xylose [boundary]. HMR_9203, no gene assigned.
- glycophosphatidylinositol-(GPI)-anchored-protein-precursor [extracellular] <=> glycophosphatidylinositol-(GPI)-anchored-protein-precursor [boundary]. HMR_9204, no gene assigned.
- 10-formyl-THF [extracellular] <=> 10-formyl-THF [boundary]. HMR_9205, no gene assigned.
- 10-formyl-THF-glu(5) [extracellular] <=> 10-formyl-THF-glu(5) [boundary]. HMR_9206, no gene assigned.
- 10-formyl-THF-glu(6) [extracellular] <=> 10-formyl-THF-glu(6) [boundary]. HMR_9207, no gene assigned.
- 10-formyl-THF-glu(7) [extracellular] <=> 10-formyl-THF-glu(7) [boundary]. HMR_9208, no gene assigned.
- 2-hydroxybutyrate [extracellular] <=> 2-hydroxybutyrate [boundary]. HMR_9216, no gene assigned.
- L-dopa [extracellular] <=> L-dopa [boundary]. HMR_9219, no gene assigned.
- cGMP [extracellular] <=> cGMP [boundary]. HMR_9220, no gene assigned.
- 5alpha-dihydrotestosterone-glucuronide [extracellular] <=> 5alpha-dihydrotestosterone-glucuronide [boundary]. HMR_9230, no gene assigned.
- pentaglutamyl-folate(DHF) [extracellular] <=> pentaglutamyl-folate(DHF) [boundary]. HMR_9232, no gene assigned.
- 5-methyl-THF [extracellular] <=> 5-methyl-THF [boundary]. HMR_9234, no gene assigned.
- pentaglutamyl-folate(THF) [extracellular] <=> pentaglutamyl-folate(THF) [boundary]. HMR_9235, no gene assigned.
- hexaglutamyl-folate(DHF) [extracellular] <=> hexaglutamyl-folate(DHF) [boundary]. HMR_9236, no gene assigned.
- hexaglutamyl-folate(THF) [extracellular] <=> hexaglutamyl-folate(THF) [boundary]. HMR_9238, no gene assigned.
- heptaglutamyl-folate(DHF) [extracellular] <=> heptaglutamyl-folate(DHF) [boundary]. HMR_9239, no gene assigned.
- heptaglutamyl-folate(THF) [extracellular] <=> heptaglutamyl-folate(THF) [boundary]. HMR_9240, no gene assigned.
- acetone [extracellular] <=> acetone [boundary]. HMR_9243, no gene assigned.
- acetylcholine [extracellular] <=> acetylcholine [boundary]. HMR_9247, no gene assigned.
- adenine [extracellular] <=> adenine [boundary]. HMR_9253, no gene assigned.
- adenosine [extracellular] <=> adenosine [boundary]. HMR_9254, no gene assigned.
- ADP [extracellular] <=> ADP [boundary]. HMR_9255, no gene assigned.
- ADP-ribose-2-phosphate [extracellular] <=> ADP-ribose-2-phosphate [boundary]. HMR_9256, no gene assigned.
- etiocholan-3alpha-ol-17-one 3-glucuronide [extracellular] <=> etiocholan-3alpha-ol-17-one 3-glucuronide [boundary]. HMR_9257, no gene assigned.
- 1-alkyl-2-lysoglycerol-3-phosphocholine [extracellular] <=> 1-alkyl-2-lysoglycerol-3-phosphocholine [boundary]. HMR_9258, no gene assigned.
- AKG [extracellular] <=> AKG [boundary]. HMR_9259, no gene assigned.
- beta-alanine [extracellular] <=> beta-alanine [boundary]. HMR_9260, no gene assigned.
- AMP [extracellular] <=> AMP [boundary]. HMR_9262, no gene assigned.
- androsterone-glucuronide [extracellular] <=> androsterone-glucuronide [boundary]. HMR_9264, no gene assigned.
- 20alpha-hydroxy-4-pregnen-3-one [extracellular] <=> 20alpha-hydroxy-4-pregnen-3-one [boundary]. HMR_9268, no gene assigned.
- aquacob(III)alamin [extracellular] <=> aquacob(III)alamin [boundary]. HMR_9269, no gene assigned.
- L-arabinose [extracellular] <=> L-arabinose [boundary]. HMR_9270, no gene assigned.
- bilirubin-bisglucuronoside [extracellular] <=> bilirubin-bisglucuronoside [boundary]. HMR_9271, no gene assigned.
- bilirubin-monoglucuronoside [extracellular] <=> bilirubin-monoglucuronoside [boundary]. HMR_9272, no gene assigned.
- cAMP [extracellular] <=> cAMP [boundary]. HMR_9275, no gene assigned.
- cys-gly [extracellular] <=> cys-gly [boundary]. HMR_9279, no gene assigned.
- glycocholate [extracellular] <=> glycocholate [boundary]. HMR_9281, no gene assigned.
- taurocholate [extracellular] <=> taurocholate [boundary]. HMR_9282, no gene assigned.
- glycochenodeoxycholate [extracellular] <=> glycochenodeoxycholate [boundary]. HMR_9283, no gene assigned.
- taurochenodeoxycholate [extracellular] <=> taurochenodeoxycholate [boundary]. HMR_9284, no gene assigned.
- cholesterol [extracellular] <=> cholesterol [boundary]. HMR_9285, no gene assigned.
- citrate [extracellular] <=> citrate [boundary]. HMR_9286, no gene assigned.
- CMP [extracellular] <=> CMP [boundary]. HMR_9287, no gene assigned.
- creatine [extracellular] <=> creatine [boundary]. HMR_9290, no gene assigned.
- cytosine [extracellular] <=> cytosine [boundary]. HMR_9291, no gene assigned.
- L-carnitine [extracellular] <=> L-carnitine [boundary]. HMR_9292, no gene assigned.
- cytidine [extracellular] <=> cytidine [boundary]. HMR_9295, no gene assigned.
- deoxycytidine [extracellular] <=> deoxycytidine [boundary]. HMR_9296, no gene assigned.
- deoxyadenosine [extracellular] <=> deoxyadenosine [boundary]. HMR_9297, no gene assigned.
- deoxyguanosine [extracellular] <=> deoxyguanosine [boundary]. HMR_9300, no gene assigned.
- dehydroascorbic acid [extracellular] <=> dehydroascorbic acid [boundary]. HMR_9301, no gene assigned.
- dehydroepiandrosterone sulfate [extracellular] <=> dehydroepiandrosterone sulfate [boundary]. HMR_9302, no gene assigned.
- dihydrofolate [extracellular] <=> dihydrofolate [boundary]. HMR_9303, no gene assigned.
- digalactosylceramidesulfate [extracellular] <=> digalactosylceramidesulfate [boundary]. HMR_9304, no gene assigned.
- deoxyinosine [extracellular] <=> deoxyinosine [boundary]. HMR_9305, no gene assigned.
- deoxyuridine [extracellular] <=> deoxyuridine [boundary]. HMR_9310, no gene assigned.
- 16-glucuronide-estriol [extracellular] <=> 16-glucuronide-estriol [boundary]. HMR_9315, no gene assigned.
- estrone 3-sulfate [extracellular] <=> estrone 3-sulfate [boundary]. HMR_9317, no gene assigned.
- formate [extracellular] <=> formate [boundary]. HMR_9318, no gene assigned.
- 6-deoxy-L-galactose [extracellular] <=> 6-deoxy-L-galactose [boundary]. HMR_9330, no gene assigned.
- (5-L-glutamyl)-L-amino acid [extracellular] <=> (5-L-glutamyl)-L-amino acid [boundary]. HMR_9338, no gene assigned.
- GDP [extracellular] <=> GDP [boundary]. HMR_9340, no gene assigned.
- betaine [extracellular] <=> betaine [boundary]. HMR_9341, no gene assigned.
- GMP [extracellular] <=> GMP [boundary]. HMR_9343, no gene assigned.
- GQ1b [extracellular] <=> GQ1b [boundary]. HMR_9346, no gene assigned.
- guanosine [extracellular] <=> guanosine [boundary]. HMR_9348, no gene assigned.
- GSSG [extracellular] <=> GSSG [boundary]. HMR_9350, no gene assigned.
- GSH [extracellular] <=> GSH [boundary]. HMR_9351, no gene assigned.
- GTP [extracellular] <=> GTP [boundary]. HMR_9352, no gene assigned.
- guanine [extracellular] <=> guanine [boundary]. HMR_9353, no gene assigned.
- H2O2 [extracellular] <=> H2O2 [boundary]. HMR_9354, no gene assigned.
- hypoxanthine [extracellular] <=> hypoxanthine [boundary]. HMR_9358, no gene assigned.
- IDP [extracellular] <=> IDP [boundary]. HMR_9359, no gene assigned.
- IMP [extracellular] <=> IMP [boundary]. HMR_9360, no gene assigned.
- inositol [extracellular] <=> inositol [boundary]. HMR_9361, no gene assigned.
- inosine [extracellular] <=> inosine [boundary]. HMR_9362, no gene assigned.
- cystine [extracellular] <=> cystine [boundary]. HMR_9363, no gene assigned.
- leukotriene C4 [extracellular] <=> leukotriene C4 [boundary]. HMR_9366, no gene assigned.
- LTD4 [extracellular] <=> LTD4 [boundary]. HMR_9367, no gene assigned.
- leukotriene E4 [extracellular] <=> leukotriene E4 [boundary]. HMR_9368, no gene assigned.
- maltose [extracellular] <=> maltose [boundary]. HMR_9370, no gene assigned.
- maltotriose [extracellular] <=> maltotriose [boundary]. HMR_9371, no gene assigned.
- methanol [extracellular] <=> methanol [boundary]. HMR_9372, no gene assigned.
- NAD+ [extracellular] <=> NAD+ [boundary]. HMR_9376, no gene assigned.
- NADP+ [extracellular] <=> NADP+ [boundary]. HMR_9377, no gene assigned.
- nicotinamide [extracellular] <=> nicotinamide [boundary]. HMR_9378, no gene assigned.
- O2- [extracellular] <=> O2- [boundary]. HMR_9383, no gene assigned.
- hydroxide [extracellular] <=> hydroxide [boundary]. HMR_9386, no gene assigned.
- D-proline [extracellular] <=> D-proline [boundary]. HMR_9394, no gene assigned.
- prostaglandin E1 [extracellular] <=> prostaglandin E1 [boundary]. HMR_9396, no gene assigned.
- prostaglandin E2 [extracellular] <=> prostaglandin E2 [boundary]. HMR_9397, no gene assigned.
- pyridoxamine [extracellular] <=> pyridoxamine [boundary]. HMR_9399, no gene assigned.
- retinoate [extracellular] <=> retinoate [boundary]. HMR_9404, no gene assigned.
- sphingosine-1-phosphate [extracellular] <=> sphingosine-1-phosphate [boundary]. HMR_9411, no gene assigned.
- serotonin [extracellular] <=> serotonin [boundary]. HMR_9412, no gene assigned.
- succinate [extracellular] <=> succinate [boundary]. HMR_9415, no gene assigned.
- sucrose [extracellular] <=> sucrose [boundary]. HMR_9416, no gene assigned.
- D-tagatose [extracellular] <=> D-tagatose [boundary]. HMR_9417, no gene assigned.
- taurine [extracellular] <=> taurine [boundary]. HMR_9418, no gene assigned.
- THF [extracellular] <=> THF [boundary]. HMR_9421, no gene assigned.
- thymine [extracellular] <=> thymine [boundary]. HMR_9422, no gene assigned.
- thymidine [extracellular] <=> thymidine [boundary]. HMR_9423, no gene assigned.
- thyroxine [extracellular] <=> thyroxine [boundary]. HMR_9424, no gene assigned.
- trehalose [extracellular] <=> trehalose [boundary]. HMR_9426, no gene assigned.
- triiodothyronine [extracellular] <=> triiodothyronine [boundary]. HMR_9427, no gene assigned.
- testosterone glucuronide [extracellular] <=> testosterone glucuronide [boundary]. HMR_9430, no gene assigned.
- UDP [extracellular] <=> UDP [boundary]. HMR_9435, no gene assigned.
- UMP [extracellular] <=> UMP [boundary]. HMR_9436, no gene assigned.
- uracil [extracellular] <=> uracil [boundary]. HMR_9437, no gene assigned.
- urea [extracellular] <=> urea [boundary]. HMR_9438, no gene assigned.
- uridine [extracellular] <=> uridine [boundary]. HMR_9439, no gene assigned.
- UTP [extracellular] <=> UTP [boundary]. HMR_9440, no gene assigned.
- vitamin D2 [extracellular] <=> vitamin D2 [boundary]. HMR_9441, no gene assigned.
- 16-hydroxyhexadecanoic acid [extracellular] <=> 16-hydroxyhexadecanoic acid [boundary]. HMR_9445, no gene assigned.
- galactosylglycerol [extracellular] <=> galactosylglycerol [boundary]. HMR_9447, no gene assigned.
- maltodecaose [extracellular] <=> maltodecaose [boundary]. HMR_9448, no gene assigned.
- XTP [extracellular] <=> XTP [boundary]. HMR_9450, no gene assigned.
- etiocholanolone [extracellular] <=> etiocholanolone [boundary]. HMR_9453, no gene assigned.
- ADP-glucose [extracellular] <=> ADP-glucose [boundary]. HMR_9456, no gene assigned.
- ADP-mannose [extracellular] <=> ADP-mannose [boundary]. HMR_9457, no gene assigned.
- hyodeoxycholate [extracellular] <=> hyodeoxycholate [boundary]. HMR_9462, no gene assigned.
- 4-nitrophenyl-phosphate [extracellular] <=> 4-nitrophenyl-phosphate [boundary]. HMR_9682, no gene assigned.
- 5-L-gamma-glutamyl [extracellular] <=> 5-L-gamma-glutamyl [boundary]. HMR_9683, no gene assigned.
- D-glucitol [extracellular] <=> D-glucitol [boundary]. HMR_9685, no gene assigned.
- coproporphyrin I [extracellular] <=> coproporphyrin I [boundary]. HMR_9701, no gene assigned.
- coproporphyrin III [extracellular] <=> coproporphyrin III [boundary]. HMR_9702, no gene assigned.
- cholesterol-ester pool [lysosome] <=> cholesterol-ester pool [boundary]. HMR_9736, no gene assigned.
- cholesterol-ester pool [extracellular] <=> cholesterol-ester pool [boundary]. Exchange of Cholesterol Ester (from FullR2), no gene assigned.
- [protein]-L-asparagine [lysosome] => [protein]-L-asparagine [boundary]. Demand for Asn-X-Ser/Thr, Lysosomal, no gene assigned. Closed in the default model.
- alpha-tocotrienol [cytosol] => alpha-tocotrienol [boundary]. Demand for Alpha-Tocotrienol, no gene assigned. Closed in the default model.
- dATP [mitochondria] => dATP [boundary]. Demand for dATP, no gene assigned. Closed in the default model.
- dATP [nucleus] => dATP [boundary]. Demand for dATP, Nuclear, no gene assigned. Closed in the default model.
- dCTP [mitochondria] => dCTP [boundary]. Demand for dCTP, no gene assigned. Closed in the default model.
- dCTP [nucleus] => dCTP [boundary]. Demand for dCTP, Nuclear, no gene assigned. Closed in the default model.
- dem2emgacpail_prot heparan sulfate [endoplasmic reticulum] => dem2emgacpail_prot heparan sulfate [boundary]. Demand for  Deacylated-(Phosphoethanolaminyl-Dimannosyl),(Phosphoethanolaminyl)-Mannosyl-Glucosaminyl-Acylphosphatidylinositol,  Endoplasmatic Reticulum, no gene assigned. Closed in the default model.
- dgpi_prot heparan sulfate [endoplasmic reticulum] => dgpi_prot heparan sulfate [boundary]. Demand for  Deacylated-Glycophosphatidylinositol (Gpi)-Anchored Protein,  Endoplasmatic Reticulum, no gene assigned. Closed in the default model.
- dGTP [mitochondria] => dGTP [boundary]. Demand for dGTP, Mitochondrial, no gene assigned. Closed in the default model.
- dGTP [extracellular] <=> dGTP [boundary]. Exchange of dGTP, no gene assigned.
- dGTP [nucleus] => dGTP [boundary]. Demand for dGTP, Nuclear, no gene assigned. Closed in the default model.
- disialyl-T antigen [Golgi apparatus] => disialyl-T antigen [boundary]. Demand for  Disialyl-T Antigen,  Golgi Apparatus, no gene assigned. Closed in the default model.
- dTTP [mitochondria] => dTTP [boundary]. Demand for dTTP, no gene assigned. Closed in the default model.
- dTTP [extracellular] <=> dTTP [boundary]. Exchange of dTTP, no gene assigned.
- dTTP [nucleus] => dTTP [boundary]. Demand for dTTP, Nuclear, no gene assigned. Closed in the default model.
- ethanolamine-phosphate [endoplasmic reticulum] => ethanolamine-phosphate [boundary]. Demand for Ethanolamine Phosphate, no gene assigned. Closed in the default model.
- gpi_sig [endoplasmic reticulum] => gpi_sig [boundary]. Demand for  Glycophosphatidylinositol (Gpi) Signal Sequence (C-Terminal Peptide),  Endoplasmatic Reticulum, no gene assigned. Closed in the default model.
- m3gacpail_prot heparan sulfate [endoplasmic reticulum] => m3gacpail_prot heparan sulfate [boundary]. Demand for  Phosphoethanolaminyl-Trimannosyl-Glucosaminyl-Acylphosphatidylinositol (H6),  Endoplasmatic Reticulum, no gene assigned. Closed in the default model.
- mem2emgacpail_prot heparan sulfate [endoplasmic reticulum] => mem2emgacpail_prot heparan sulfate [boundary]. Demand for  ({[(mannosyl),(phosphoethanolaminyl)]-dimannosyl},{phosphoethanolaminyl})-mannosyl-glucosaminyl-acylphosphatidylinositol-Protein (M4B),  Endoplasmatic Reticulum, no gene assigned. Closed in the default model.
- Protein-Linked Serine Or Threonine Residue (O-Glycosylation Site) [lysosome] => Protein-Linked Serine Or Threonine Residue (O-Glycosylation Site) [boundary]. Demand for Ser/Thr, Lysosomal, no gene assigned. Closed in the default model.
- [protein]-L-serine [lysosome] => [protein]-L-serine [boundary]. Demand for Ser-Gly/Ala-X-Gly, Lysosomal, no gene assigned. Closed in the default model.
- spermine [cytosol] => spermine [boundary]. Demand for  Spermine,  Cytosolic, no gene assigned. Closed in the default model.
- sialyl-Tn antigen [Golgi apparatus] => sialyl-Tn antigen [boundary]. Demand for  Sialyl-Tn Antigen,  Golgi Apparatus, no gene assigned. Closed in the default model.
- T-antigen [Golgi apparatus] => T-antigen [boundary]. Demand for  T-Antigen (Core 1),  Golgi Apparatus, no gene assigned. Closed in the default model.
- gamma-tocopherol [cytosol] => gamma-tocopherol [boundary]. Demand for Gamma-Tocopherol, no gene assigned. Closed in the default model.
- adrenic acid [extracellular] <=> adrenic acid [boundary]. Exchange of Adrenic Acid, no gene assigned.
- eicosanoate [extracellular] <=> eicosanoate [boundary]. Exchange of Arachidate, no gene assigned.
- arachidonate [extracellular] <=> arachidonate [boundary]. Exchange of Nc20:4, no gene assigned.
- ATP [extracellular] <=> ATP [boundary]. Exchange of ATP, no gene assigned.
- DPA [extracellular] <=> DPA [boundary]. Exchange of Clupanodonic Acid (Docosapentaenoic (N-3)), no gene assigned.
- DHA [extracellular] <=> DHA [boundary]. Exchange of Nc22:6, no gene assigned.
- (4Z,7Z,10Z,13Z,16Z)-DPA [extracellular] <=> (4Z,7Z,10Z,13Z,16Z)-DPA [boundary]. Exchange of Docosa-4, 7, 10, 13, 16-Pentaenoic Acid (N-6), no gene assigned.
- dihomo-gamma-linolenate [extracellular] <=> dihomo-gamma-linolenate [boundary]. Exchange of Dihomo-Gamma-Linolenic Acid (N-6), no gene assigned.
- omega-3-arachidonic acid [extracellular] <=> omega-3-arachidonic acid [boundary]. Exchange of Eicosatetranoic Acid, no gene assigned.
- elaidate [extracellular] <=> elaidate [boundary]. Exchange of Elaidic Acid, no gene assigned.
- glycogenin G4G7 [extracellular] <=> glycogenin G4G7 [boundary]. Exchange of Glycogen, Structure 2 (Glycogenin-1, 6-{7[1, 4-Glc], 4[1, 4-Glc]}), no gene assigned.
- Glycogen, Structure 4 (Glycogenin-1,6-{2[1,4-Glc], [1,4-Glc]}) [extracellular] <=> Glycogen, Structure 4 (Glycogenin-1,6-{2[1,4-Glc], [1,4-Glc]}) [boundary]. Exchange of Glycogen, Structure 4 (Glycogenin-1, 6-{2[1, 4-Glc], [1, 4-Glc]}), no gene assigned.
- palmitate [extracellular] <=> palmitate [boundary]. Exchange of Hexadecanoate (N-C16:0), no gene assigned.
- palmitolate [extracellular] <=> palmitolate [boundary]. Exchange of Hexadecenoate (N-C16:1), no gene assigned.
- cerotic acid [extracellular] <=> cerotic acid [boundary]. Exchange of Hexacosanoate (N-C26:0), no gene assigned.

Subsystem: Exchange/demand reactions